Glycerophospholipid metabolism in Escherichia coli EC1734 (part 2 of 2)
Subsystem of AGORA2 Escherichia coli EC1734, a genome-scale metabolic model of Escherichia coli EC1734, version 2.01. It holds 205 reactions and 76 genes.

- Glycerol 3-phosphate + proton + fa1coa,Iso-C14:0 CoA Isotetradecanoyl-CoA -> 1-isotetradecanoyl-sn-glycerol 3-phosphate (12-methyl-tridecanoyl, iso-C14) + Coenzyme A in the cytosol. isotetradecanoyl-glycerol-3-phosphate O-acyltransferase (EC 2.3.1.15), encoded by (WP_001272796.1 or ECEC1734_RS01185) or (ECEC1734_RS18380 and ECEC1734_RS06750).
- 1-isotetradecanoyl-sn-glycerol 3-phosphate (12-methyl-tridecanoyl, iso-C14) + fa1coa,Iso-C14:0 CoA Isotetradecanoyl-CoA -> Coenzyme A + proton + 1,2-diisotetradecanoyl-sn-glycerol 3-phosphate (12-methyl-tridecanoyl, iso-C14) in the cytosol. isotetradecanoyl-1-acylglycerol-3-phosphate O-acyltransferase (EC 2.3.1.51), encoded by WP_000965712.1 or ECEC1734_RS06950.
- CTP + proton + 1,2-diisotetradecanoyl-sn-glycerol 3-phosphate (12-methyl-tridecanoyl, iso-C14) -> CDP-1,2-diisotetradecanoylglycerol (12-methyl-tridecanoyl, iso-C14) + Diphosphate in the cytosol. isotetradecanoyl-phosphatidate cytidylyltransferase (EC 2.7.7.41), encoded by ECEC1734_RS23850 or WP_000890958.1 or WP_000922446.1 or ECEC1734_RS16965.
- CDP-1,2-diisotetradecanoylglycerol (12-methyl-tridecanoyl, iso-C14) + Glycerol 3-phosphate -> CMP + proton + Phosphatidylglycerophosphate (12-methyltridecanoyl, iso-C14) in the cytosol. isotetradecanoyl-CDPdiacylglycerolsn-glycerol-3-phosphate 3-phosphatidyltransferase (EC 2.7.8.5), encoded by ECEC1734_RS16970 or ECEC1734_RS13430 or WP_001160187.1.
- Water + Phosphatidylglycerophosphate (12-methyltridecanoyl, iso-C14) -> Phosphatidylglycerol (12-methyltridecanoyl, iso-C14) + hydrogenphosphate in the cytosol. isotetradecanoyl-Phosphatidylglycerophosphate phosphohydrolase (EC 3.1.3.27), encoded by (WP_000154043.1 or ECEC1734_RS22460) or (WP_001256538.1 or ECEC1734_RS17410).
- CDP-1,2-diisotetradecanoylglycerol (12-methyl-tridecanoyl, iso-C14) + L-serine -> CMP + proton + Phosphatidylserine (12-methyl-tridecanoyl, iso-C14) in the cytosol. isotetradecanoyl-CDPdiacylglycerol-serine O-phosphatidyltransferase (EC 2.7.8.8), encoded by ECEC1734_RS09115.
- proton + Phosphatidylserine (12-methyl-tridecanoyl, iso-C14) -> Carbon dioxide + Phosphatidylethanolamine (12-methyl-tridecanoyl, iso-C14) in the cytosol. isotetradecanoyl-phosphatidylserine decarboxylase (EC 4.1.1.65), encoded by ECEC1734_RS00515.
- Glycerol 3-phosphate + proton + fa3coa,Iso-C15:0 CoA Isopentadecanoyl-CoA -> 1-isopentadecanoyl-sn-glycerol 3-phosphate (13-methyl-tetradecanoyl, iso-C15) + Coenzyme A in the cytosol. isopentadecanoyl-glycerol-3-phosphate O-acyltransferase (EC 2.3.1.15), encoded by (WP_001272796.1 or ECEC1734_RS01185) or (ECEC1734_RS18380 and ECEC1734_RS06750).
- 1-isopentadecanoyl-sn-glycerol 3-phosphate (13-methyl-tetradecanoyl, iso-C15) + fa3coa,Iso-C15:0 CoA Isopentadecanoyl-CoA -> Coenzyme A + proton + 1,2-diisopentadecanoyl-sn-glycerol 3-phosphate (13-methyl-tetradecanoyl, iso-C15) in the cytosol. isopentadecanoyl-1-acylglycerol-3-phosphate O-acyltransferase (EC 2.3.1.51), encoded by WP_000965712.1 or ECEC1734_RS06950.
- CTP + proton + 1,2-diisopentadecanoyl-sn-glycerol 3-phosphate (13-methyl-tetradecanoyl, iso-C15) -> CDP-1,2-diisopentadecanoylglycerol (13-methyl-tetradecanoyl, iso-C15) + Diphosphate in the cytosol. isopentadecanoyl-phosphatidate cytidylyltransferase (EC 2.7.7.41), encoded by WP_000890958.1 or ECEC1734_RS23850 or ECEC1734_RS16965 or WP_000922446.1.
- CDP-1,2-diisopentadecanoylglycerol (13-methyl-tetradecanoyl, iso-C15) + Glycerol 3-phosphate -> CMP + proton + Phosphatidylglycerophosphate (13-methyltetradecanoyl, iso-C15) in the cytosol. isopentadecanoyl-CDPdiacylglycerolsn-glycerol-3-phosphate 3-phosphatidyltransferase (EC 2.7.8.5), encoded by ECEC1734_RS16970 or ECEC1734_RS13430 or WP_001160187.1.
- Water + Phosphatidylglycerophosphate (13-methyltetradecanoyl, iso-C15) -> Phosphatidylglycerol (13-methyltetradecanoyl, iso-C15) + hydrogenphosphate in the cytosol. isopentadecanoyl-Phosphatidylglycerophosphate phosphohydrolase (EC 3.1.3.27), encoded by (WP_000154043.1 or ECEC1734_RS22460) or (ECEC1734_RS17410 or WP_001256538.1).
- CDP-1,2-diisopentadecanoylglycerol (13-methyl-tetradecanoyl, iso-C15) + L-serine -> CMP + proton + Phosphatidylserine (13-methyl-tetradecanoyl, iso-C15) in the cytosol. isopentadecanoyl-CDPdiacylglycerol-serine O-phosphatidyltransferase (EC 2.7.8.8), encoded by ECEC1734_RS09115.
- proton + Phosphatidylserine (13-methyl-tetradecanoyl, iso-C15) -> Carbon dioxide + Phosphatidylethanolamine (13-methyl-tetradecanoyl, iso-C15) in the cytosol. isopentadecanoyl-phosphatidylserine decarboxylase (EC 4.1.1.65), encoded by ECEC1734_RS00515.
- Glycerol 3-phosphate + proton + fa6coa,Iso-C16:0 CoA Isohexadecanoyl-CoA -> 1-isohexadecanoyl-sn-glycerol 3-phosphate (14-methyl-pentadecanoyl, iso-C16) + Coenzyme A in the cytosol. isohexadecanoyl-glycerol-3-phosphate O-acyltransferase (EC 2.3.1.15), encoded by (ECEC1734_RS01185 or WP_001272796.1) or (ECEC1734_RS06750 and ECEC1734_RS18380).
- 1-isohexadecanoyl-sn-glycerol 3-phosphate (14-methyl-pentadecanoyl, iso-C16) + fa6coa,Iso-C16:0 CoA Isohexadecanoyl-CoA -> Coenzyme A + proton + 1,2-diisohexadecanoyl-sn-glycerol 3-phosphate (14-methyl-pentadecanoyl, iso-C16) in the cytosol. isohexadecanoyl-1-acylglycerol-3-phosphate O-acyltransferase (EC 2.3.1.51), encoded by ECEC1734_RS06950 or WP_000965712.1.
- CTP + proton + 1,2-diisohexadecanoyl-sn-glycerol 3-phosphate (14-methyl-pentadecanoyl, iso-C16) -> CDP-1,2-diisohexadecanoylglycerol (14-methyl-pentadecanoyl, iso-C16) + Diphosphate in the cytosol. isohexadecanoyl-phosphatidate cytidylyltransferase (EC 2.7.7.41), encoded by WP_000890958.1 or ECEC1734_RS23850 or WP_000922446.1 or ECEC1734_RS16965.
- CDP-1,2-diisohexadecanoylglycerol (14-methyl-pentadecanoyl, iso-C16) + Glycerol 3-phosphate -> CMP + proton + Phosphatidylglycerophosphate (14-methylpentadecanoyl, iso-C16) in the cytosol. isohexadecanoyl-CDPdiacylglycerolsn-glycerol-3-phosphate 3-phosphatidyltransferase (EC 2.7.8.5), encoded by WP_001160187.1 or ECEC1734_RS16970 or ECEC1734_RS13430.
- Water + Phosphatidylglycerophosphate (14-methylpentadecanoyl, iso-C16) -> Phosphatidylglycerol (14-methylpentadecanoyl, iso-C16) + hydrogenphosphate in the cytosol. isohexadecanoyl-Phosphatidylglycerophosphate phosphohydrolase (EC 3.1.3.27), encoded by (ECEC1734_RS22460 or WP_000154043.1) or (ECEC1734_RS17410 or WP_001256538.1).
- CDP-1,2-diisohexadecanoylglycerol (14-methyl-pentadecanoyl, iso-C16) + L-serine -> CMP + proton + Phosphatidylserine (14-methyl-pentadecanoyl, iso-C16) in the cytosol. isohexadecanoyl-CDPdiacylglycerol-serine O-phosphatidyltransferase (EC 2.7.8.8), encoded by ECEC1734_RS09115.
- proton + Phosphatidylserine (14-methyl-pentadecanoyl, iso-C16) -> Carbon dioxide + Phosphatidylethanolamine (14-methyl-pentadecanoyl, iso-C16) in the cytosol. isohexadecanoyl-phosphatidylserine decarboxylase (EC 4.1.1.65), encoded by ECEC1734_RS00515.
- Glycerol 3-phosphate + fa11coa, Iso-C17:0 CoA Isoheptadecanoyl-CoA -> 1-isoheptadecanoyl-sn-glycerol 3-phosphate (15-methyl-hexadecanoyl, iso-C17) + Coenzyme A in the cytosol. isoheptadecanoyl-glycerol-3-phosphate O-acyltransferase (EC 2.3.1.15), encoded by (ECEC1734_RS01185 or WP_001272796.1) or (ECEC1734_RS06750 and ECEC1734_RS18380).
- 1-isoheptadecanoyl-sn-glycerol 3-phosphate (15-methyl-hexadecanoyl, iso-C17) + fa11coa, Iso-C17:0 CoA Isoheptadecanoyl-CoA -> Coenzyme A + 1,2-diisoheptadecanoyl-sn-glycerol 3-phosphate (15-methyl-hexadecanoyl, iso-C17) in the cytosol. isoheptadecanoyl-1-acylglycerol-3-phosphate O-acyltransferase (EC 2.3.1.51), encoded by WP_000965712.1 or ECEC1734_RS06950.
- CTP + proton + 1,2-diisoheptadecanoyl-sn-glycerol 3-phosphate (15-methyl-hexadecanoyl, iso-C17) -> CDP-1,2-diisoheptadecanoylglycerol (15-methyl-hexadecanoyl, iso-C17) + Diphosphate in the cytosol. isoheptadecanoyl-phosphatidate cytidylyltransferase (EC 2.7.7.41), encoded by ECEC1734_RS16965 or WP_000922446.1 or WP_000890958.1 or ECEC1734_RS23850.
- CDP-1,2-diisoheptadecanoylglycerol (15-methyl-hexadecanoyl, iso-C17) + Glycerol 3-phosphate -> CMP + proton + Phosphatidylglycerophosphate (15-methyl-hexadecanoyl, iso-C17) in the cytosol. isoheptadecanoyl-CDPdiacylglycerolsn-glycerol-3-phosphate 3-phosphatidyltransferase (EC 2.7.8.5), encoded by ECEC1734_RS16970 or ECEC1734_RS13430 or WP_001160187.1.
- Water + Phosphatidylglycerophosphate (15-methyl-hexadecanoyl, iso-C17) -> Phosphatidylglycerol (15-methyl-hexadecanoyl, iso-C17) + hydrogenphosphate in the cytosol. isoheptadecanoyl-Phosphatidylglycerophosphate phosphohydrolase (EC 3.1.3.27), encoded by (WP_000154043.1 or ECEC1734_RS22460) or (WP_001256538.1 or ECEC1734_RS17410).
- CDP-1,2-diisoheptadecanoylglycerol (15-methyl-hexadecanoyl, iso-C17) + L-serine -> CMP + proton + Phosphatidylserine (15-methyl-hexadecanoyl, iso-C17) in the cytosol. isoheptadecanoyl-CDPdiacylglycerol-serine O-phosphatidyltransferase (EC 2.7.8.8), encoded by ECEC1734_RS09115.
- proton + Phosphatidylserine (15-methyl-hexadecanoyl, iso-C17) -> Carbon dioxide + Phosphatidylethanolamine (15-methyl-hexadecanoyl, iso-C17) in the cytosol. isoheptadecanoyl-phosphatidylserine decarboxylase (EC 4.1.1.65), encoded by ECEC1734_RS00515.
- Glycerol 3-phosphate + Nicotinamide adenine dinucleotide <-> Dihydroxyacetone phosphate + proton + Nicotinamide adenine dinucleotide - reduced in the cytosol. Glycerol-3-Phosphate Dehydrogenase (NAD) (EC 1.1.1.94), encoded by ECEC1734_RS03715 or ECEC1734_RS03715.
- Dihydroxyacetone phosphate + Water -> glycerone + hydrogenphosphate in the cytosol. Alkaline Phosphatase (EC 3.1.3.1), encoded by (WP_001301493.1 or ECEC1734_RS22650) or (WP_000985542.1 or WP_000114286.1).
- Acyl coenzyme A + Dihydroxyacetone phosphate <-> 1-acylglycerone 3-phosphate(2-) + Coenzyme A + proton in the cytosol. Acyl-CoA:glycerone-phosphate O-acyltransferase, encoded by WP_001122786.1 or ECEC1734_RS01365.
- Glycerol 3-phosphate + Nicotinamide adenine dinucleotide phosphate -> Dihydroxyacetone phosphate + proton + Nicotinamide adenine dinucleotide phosphate - reduced in the cytosol. glycerol-3-phosphate dehydrogenase (NADP) (EC 1.1.1.94), encoded by ECEC1734_RS03715 or ECEC1734_RS03715.
- Glycerol 3-phosphate + Ubiquinone-8 -> Dihydroxyacetone phosphate + Ubiquinol-8 in the cytosol. glycerol-3-phosphate dehydrogenase (ubiquinone-8) (EC 1.1.99.5), encoded by WP_000448121.1.
- Glycerol 3-phosphate + Menaquinone 8 -> Dihydroxyacetone phosphate + Menaquinol 8 in the cytosol. glycerol-3-phosphate dehydrogenase (menaquinone-8) (EC 1.1.99.5), encoded by ECEC1734_RS05100 or ((ECEC1734_RS11145 or WP_000857257.1) and (WP_001209872.1 or ECEC1734_RS11140)).
- 2-Demethylmenaquinone 8 + Glycerol 3-phosphate -> 2-Demethylmenaquinol 8 + Dihydroxyacetone phosphate in the cytosol. glycerol-3-phosphate dehydrogenase (demethylmenaquinone-8) (EC 1.1.99.5), encoded by ECEC1734_RS05100 or ((WP_001209872.1 or ECEC1734_RS11140) and (WP_000857257.1 or ECEC1734_RS11145)).
- Flavin adenine dinucleotide oxidized + Glycerol 3-phosphate -> Dihydroxyacetone phosphate + Flavin adenine dinucleotide reduced in the cytosol. glycerol 3 phosphate dehydrogenase FAD irreversible, encoded by (WP_001209872.1 or ECEC1734_RS11140) or ECEC1734_RS05100 or (ECEC1734_RS11145 or WP_000857257.1) or WP_000448121.1.
- Glycerol + Nicotinamide adenine dinucleotide phosphate <-> D-Glyceraldehyde + proton + Nicotinamide adenine dinucleotide phosphate - reduced in the cytosol. Glycerol:NADP+ Oxidoreductase (EC 1.1.1.72), encoded by WP_001186359.1.
- CDP-1,2-ditetradecanoylglycerol + L-serine -> CMP + proton + phosphatidylserine (ditetradecanoyl, n-C14:0) in the cytosol. Phosphatidylserine syntase (n-C14:0) (EC 2.7.8.8), encoded by ECEC1734_RS09115.
- proton + phosphatidylserine (ditetradecanoyl, n-C14:0) -> Carbon dioxide + phosphatidylethanolamine (ditetradecanoyl, n-C14:0) in the cytosol. Phosphatidylserine decarboxylase (n-C14:0) (EC 4.1.1.65), encoded by ECEC1734_RS00515.
- N-Acyl-L-amino acid + Water <-> R total + proton + L-2-Amino acid in the cytosol. N-Acyl-L-amino-acid amidohydrolase, encoded by WP_001277793.1.
- ATP + Coenzyme A + Pimelate -> AMP + Pimeloyl-CoA + Diphosphate in the cytosol. 6-carboxyhexanoate-CoA ligase (EC 6.2.1.14), no gene assigned.
- 1,2-Diacyl-sn-glycerol (didodecanoyl, n-C12:0) + ATP -> ADP + proton + 1,2-didodecanoyl-sn-glycerol 3-phosphate in the cytosol. diacylglycerol kinase (n-C12:0) (EC 2.7.1.107), encoded by WP_000024297.1 or WP_000002907.1 or ECEC1734_RS01180 or ECEC1734_RS19035.
- 1,2-Diacyl-sn-glycerol (ditetradecanoyl, n-C14:0) + ATP -> ADP + proton + 1,2-ditetradecanoyl-sn-glycerol 3-phosphate in the cytosol. diacylglycerol kinase (n-C14:0) (EC 2.7.1.107), encoded by ECEC1734_RS19035 or ECEC1734_RS01180 or WP_000002907.1 or WP_000024297.1.
- 1,2-Diacyl-sn-glycerol (ditetradec-7-enoyl, n-C14:1) + ATP -> ADP + proton + 1,2-ditetradec-7-enoyl-sn-glycerol 3-phosphate in the cytosol. diacylglycerol kinase (n-C14:1) (EC 2.7.1.107), encoded by WP_000024297.1 or ECEC1734_RS19035 or WP_000002907.1 or ECEC1734_RS01180.
- 1,2-Diacyl-sn-glycerol (dihexadecanoyl, n-C16:0) + ATP -> ADP + proton + 1,2-dihexadecanoyl-sn-glycerol 3-phosphate in the cytosol. diacylglycerol kinase (n-C16:0) (EC 2.7.1.107), encoded by WP_000024297.1 or ECEC1734_RS19035 or ECEC1734_RS01180 or WP_000002907.1.
- 1,2-Diacyl-sn-glycerol (dihexadec-9-enoyl, n-C16:1) + ATP -> ADP + proton + 1,2-dihexadec-9-enoyl-sn-glycerol 3-phosphate in the cytosol. diacylglycerol kinase (n-C16:1) (EC 2.7.1.107), encoded by ECEC1734_RS01180 or WP_000002907.1 or ECEC1734_RS19035 or WP_000024297.1.
- 1,2-Diacyl-sn-glycerol (dioctadecanoyl, n-C18:0) + ATP -> ADP + proton + 1,2-dioctadecanoyl-sn-glycerol 3-phosphate in the cytosol. diacylglycerol kinase (n-C18:0) (EC 2.7.1.107), encoded by ECEC1734_RS01180 or WP_000002907.1 or ECEC1734_RS19035 or WP_000024297.1.
- 1,2-Diacyl-sn-glycerol (dioctadec-11-enoyl, n-C18:1) + ATP -> ADP + proton + 1,2-dioctadec-11-enoyl-sn-glycerol 3-phosphate in the cytosol. diacylglycerol kinase (n-C18:1) (EC 2.7.1.107), encoded by WP_000024297.1 or ECEC1734_RS19035 or ECEC1734_RS01180 or WP_000002907.1.
- (2-Aminoethyl)phosphonate + CTP + proton -> CMP-2-aminoethylphosphonate + Diphosphate in the cytosol. Ethanolamine-Phosphate Cytidylyltransferase (EC 2.7.7.14), encoded by ECEC1734_RS16365.
- sn-Glycero-3-phosphocholine + Water -> Choline + Glycerol 3-phosphate + proton in the cytosol. Glycerophosphodiester Phosphodiesterase (Glycerophosphocholine) (EC 3.1.4.2, 3.1.4.46), encoded by (WP_000073575.1 or WP_000779084.1 or ECEC1734_RS04985) or ECEC1734_RS11155.
- Choline + Nicotinamide adenine dinucleotide phosphate <-> betaine aldehyde + proton + Nicotinamide adenine dinucleotide phosphate - reduced in the cytosol. Choline dehydrogenase (NADP), encoded by ECEC1734_RS15985 or ECEC1734_RS00020 or ECEC1734_RS22915 or ECEC1734_RS04115 or ECEC1734_RS20835.
- cholesterol + Phosphatidylcholine -> lysophosphatidylcholine + cholesterol ester in the cytosol. Phosphatidylcholine:Sterol O-Acyltransferase (EC 2.3.1.43), encoded by WP_000118816.1 or ECEC1734_RS20690.
- 2-Acyl-Sn-Glycero-3-Phosphocholine <-> lysophosphatidylcholine in the cytosol. Lysolecithin 2,3-acylmutase, encoded by WP_000071140.1 or ECEC1734_RS06170.
- 1,2-Dianteisoheptadecanoyl-sn-glycerol + ATP -> ADP + proton + 1,2-dianteisoheptadecanoyl-sn-glycerol 3-phosphate (14-methyl-hexadecanoyl, anteiso-C17) in the cytosol. anteisoheptadecanoyl-Diacylglycerol kinase (EC 2.7.1.107), encoded by ECEC1734_RS19035 or ECEC1734_RS01180 or WP_000002907.1 or WP_000024297.1.
- 1,2-Dianteisopentadecanoyl-sn-glycerol + ATP -> ADP + proton + 1,2-dianteisopentadecanoyl-sn-glycerol 3-phosphate (12-methyl-tetradecanoyl, anteiso-C15) in the cytosol. anteisopentadecanoyl-Diacylglycerol kinase (EC 2.7.1.107), encoded by WP_000024297.1 or ECEC1734_RS19035 or ECEC1734_RS01180 or WP_000002907.1.
- 1,2-Diisoheptadecanoyl-sn-glycerol + ATP -> ADP + proton + 1,2-diisoheptadecanoyl-sn-glycerol 3-phosphate (15-methyl-hexadecanoyl, iso-C17) in the cytosol. isoheptadecanoyl-Diacylglycerol kinase (EC 2.7.1.107), encoded by WP_000024297.1 or ECEC1734_RS01180 or WP_000002907.1 or ECEC1734_RS19035.
- 1,2-Diisohexadecanoyl-sn-glycerol + ATP -> ADP + proton + 1,2-diisohexadecanoyl-sn-glycerol 3-phosphate (14-methyl-pentadecanoyl, iso-C16) in the cytosol. isohexadecanoyl-Diacylglycerol kinase (EC 2.7.1.107), encoded by WP_000024297.1 or ECEC1734_RS19035 or WP_000002907.1 or ECEC1734_RS01180.
- 1,2-Diisopentadecanoyl-sn-glycerol + ATP -> ADP + proton + 1,2-diisopentadecanoyl-sn-glycerol 3-phosphate (13-methyl-tetradecanoyl, iso-C15) in the cytosol. isopentadecanoyl-Diacylglycerol kinase (EC 2.7.1.107), encoded by ECEC1734_RS19035 or ECEC1734_RS01180 or WP_000002907.1 or WP_000024297.1.
- 1,2-Diisotetradecanoyl-sn-glycerol + ATP -> ADP + proton + 1,2-diisotetradecanoyl-sn-glycerol 3-phosphate (12-methyl-tridecanoyl, iso-C14) in the cytosol. isotetradecanoyl-Diacylglycerol kinase (EC 2.7.1.107), encoded by ECEC1734_RS19035 or ECEC1734_RS01180 or WP_000002907.1 or WP_000024297.1.
- 1-Acyl-sn-glycero-3-phosphoethanolamine (n-C12:0) + Water -> laurate + sn-Glycero-3-phosphoethanolamine + proton in the cytosol. Lysophospholipase L1 (2-acylglycerophosphoethanolamine, n-C12:0) (EC 3.1.1.5), encoded by ECEC1734_RS02330 or WP_000487652.1.
- sn-Glycero-3-phosphoethanolamine + Water -> Ethanolamine + Glycerol 3-phosphate + proton in the cytosol. Glycerophosphodiester phosphodiesterase (Glycerophosphoethanolamine) (EC 3.1.4.46), encoded by (WP_000073575.1 or WP_000779084.1 or ECEC1734_RS04985) or ECEC1734_RS11155.
- 1-Acyl-sn-glycero-3-phosphoethanolamine (n-C14:0) + Water -> sn-Glycero-3-phosphoethanolamine + proton + tetradecanoate (n-C14:0) in the cytosol. Lysophospholipase L1 (2-acylglycerophosphoethanolamine, n-C14:0) (EC 3.1.1.5), encoded by WP_000487652.1 or ECEC1734_RS02330.
- 1-Acyl-sn-glycero-3-phosphoethanolamine (n-C14:1) + Water -> sn-Glycero-3-phosphoethanolamine + proton + tetradecenoate (n-C14:1) in the cytosol. Lysophospholipase L1 (2-acylglycerophosphoethanolamine, n-C14:1) (EC 3.1.1.5), encoded by WP_000487652.1 or ECEC1734_RS02330.
- 1-Acyl-sn-glycero-3-phosphoethanolamine (n-C16:0) + Water -> sn-Glycero-3-phosphoethanolamine + proton + Hexadecanoate (n-C16:0) in the cytosol. Lysophospholipase L1 (2-acylglycerophosphoethanolamine, n-C16:0) (EC 3.1.1.5), encoded by WP_000487652.1 or ECEC1734_RS02330.
- 1-Acyl-sn-glycero-3-phosphoethanolamine (n-C16:1) + Water -> sn-Glycero-3-phosphoethanolamine + proton + Hexadecenoate (n-C16:1) in the cytosol. Lysophospholipase L1 (2-acylglycerophosphoethanolamine, n-C16:1) (EC 3.1.1.5), encoded by ECEC1734_RS02330 or WP_000487652.1.
- 1-Acyl-sn-glycero-3-phosphoethanolamine (n-C18:0) + Water -> sn-Glycero-3-phosphoethanolamine + proton + octadecanoate (n-C18:0) in the cytosol. Lysophospholipase L1 (2-acylglycerophosphoethanolamine, n-C18:0) (EC 3.1.1.5), encoded by ECEC1734_RS02330 or WP_000487652.1.
- 1-Acyl-sn-glycero-3-phosphoethanolamine (n-C18:1) + Water -> sn-Glycero-3-phosphoethanolamine + proton + octadecenoate (n-C18:1) in the cytosol. Lysophospholipase L1 (2-acylglycerophosphoethanolamine, n-C18:1) (EC 3.1.1.5), encoded by ECEC1734_RS02330 or WP_000487652.1.
- 1-Acyl-sn-glycero-3-phosphoglycerol (n-C12:0) + Water -> laurate + Glycerophosphoglycerol + proton in the cytosol. Lysophospholipase L1 (2-acylglycerophosphoglycerol, n-C12:0) (EC 3.1.1.5), encoded by WP_000487652.1 or ECEC1734_RS02330.
- Glycerophosphoglycerol + Water -> Glycerol 3-phosphate + Glycerol + proton in the cytosol. Glycerophosphodiester phosphodiesterase (Glycerophosphoglycerol) (EC 3.1.4.46), encoded by (WP_000073575.1 or WP_000779084.1 or ECEC1734_RS04985) or ECEC1734_RS11155.
- 1-Acyl-sn-glycero-3-phosphoglycerol (n-C14:0) + Water -> Glycerophosphoglycerol + proton + tetradecanoate (n-C14:0) in the cytosol. Lysophospholipase L1 (2-acylglycerophosphoglycerol, n-C14:0) (EC 3.1.1.5), encoded by WP_000487652.1 or ECEC1734_RS02330.
- 1-Acyl-sn-glycero-3-phosphoglycerol (n-C14:1) + Water -> Glycerophosphoglycerol + proton + tetradecenoate (n-C14:1) in the cytosol. Lysophospholipase L1 (2-acylglycerophosphoglycerol, n-C14:1) (EC 3.1.1.5), encoded by ECEC1734_RS02330 or WP_000487652.1.
- 1-Acyl-sn-glycero-3-phosphoglycerol (n-C16:0) + Water -> Glycerophosphoglycerol + proton + Hexadecanoate (n-C16:0) in the cytosol. Lysophospholipase L1 (2-acylglycerophosphoglycerol, n-C16:0) (EC 3.1.1.5), encoded by WP_000487652.1 or ECEC1734_RS02330.
- 1-Acyl-sn-glycero-3-phosphoglycerol (n-C16:1) + Water -> Glycerophosphoglycerol + proton + Hexadecenoate (n-C16:1) in the cytosol. Lysophospholipase L1 (2-acylglycerophosphoglycerol, n-C16:1) (EC 3.1.1.5), encoded by ECEC1734_RS02330 or WP_000487652.1.
- 1-Acyl-sn-glycero-3-phosphoglycerol (n-C18:0) + Water -> Glycerophosphoglycerol + proton + octadecanoate (n-C18:0) in the cytosol. Lysophospholipase L1 (2-acylglycerophosphoglycerol, n-C18:0) (EC 3.1.1.5), encoded by WP_000487652.1 or ECEC1734_RS02330.
- 1-Acyl-sn-glycero-3-phosphoglycerol (n-C18:1) + Water -> Glycerophosphoglycerol + proton + octadecenoate (n-C18:1) in the cytosol. Lysophospholipase L1 (2-acylglycerophosphoglycerol, n-C18:1) (EC 3.1.1.5), encoded by ECEC1734_RS02330 or WP_000487652.1.
- 2-dodecanoyl-sn-glycerol 3-phosphate + Water -> laurate + Glycerol 3-phosphate + 2 proton in the cytosol. Lysophospholipase L2 (2-acylglycerophosphotidate, n-C12:0) (EC 3.1.1.5), encoded by ECEC1734_RS02330 or WP_000487652.1.
- 2-tetradecanoyl-sn-glycerol 3-phosphate + Water -> Glycerol 3-phosphate + 2 proton + tetradecanoate (n-C14:0) in the cytosol. Lysophospholipase L2 (2-acylglycerophosphotidate, n-C14:0) (EC 3.1.1.5), encoded by ECEC1734_RS02330 or WP_000487652.1.
- 2-tetradec-7-enoyl-sn-glycerol 3-phosphate + Water -> Glycerol 3-phosphate + 2 proton + tetradecenoate (n-C14:1) in the cytosol. Lysophospholipase L2 (2-acylglycerophosphotidate, n-C14:1) (EC 3.1.1.5), encoded by ECEC1734_RS02330 or WP_000487652.1.
- 2-hexadecanoyl-sn-glycerol 3-phosphate + Water -> Glycerol 3-phosphate + 2 proton + Hexadecanoate (n-C16:0) in the cytosol. Lysophospholipase L2 (2-acylglycerophosphotidate, n-C16:0) (EC 3.1.1.5), encoded by WP_000487652.1 or ECEC1734_RS02330.
- 2-hexadec-9-enoyl-sn-glycerol 3-phosphate + Water -> Glycerol 3-phosphate + 2 proton + Hexadecenoate (n-C16:1) in the cytosol. Lysophospholipase L2 (2-acylglycerophosphotidate, n-C16:1) (EC 3.1.1.5), encoded by ECEC1734_RS02330 or WP_000487652.1.
- 2-octadecanoyl-sn-glycerol 3-phosphate + Water -> Glycerol 3-phosphate + 2 proton + octadecanoate (n-C18:0) in the cytosol. Lysophospholipase L2 (2-acylglycerophosphotidate, n-C18:0) (EC 3.1.1.5), encoded by WP_000487652.1 or ECEC1734_RS02330.
- 2-octadec-11-enoyl-sn-glycerol 3-phosphate + Water -> Glycerol 3-phosphate + 2 proton + octadecenoate (n-C18:1) in the cytosol. Lysophospholipase L2 (2-acylglycerophosphotidate, n-C18:1) (EC 3.1.1.5), encoded by WP_000487652.1 or ECEC1734_RS02330.
- 2-Acyl-sn-glycero-3-phosphoethanolamine (n-C12:0) + Water -> laurate + sn-Glycero-3-phosphoethanolamine + proton in the cytosol. Lysophospholipase L2 (2-acylglycerophosphoethanolamine, n-C12:0) (EC 3.1.1.5), encoded by WP_000487652.1 or ECEC1734_RS02330.
- 2-Acyl-sn-glycero-3-phosphoethanolamine (n-C14:0) + Water -> sn-Glycero-3-phosphoethanolamine + proton + tetradecanoate (n-C14:0) in the cytosol. Lysophospholipase L2 (2-acylglycerophosphoethanolamine, n-C14:0) (EC 3.1.1.5), encoded by WP_000487652.1 or ECEC1734_RS02330.
- 2-Acyl-sn-glycero-3-phosphoethanolamine (n-C14:1) + Water -> sn-Glycero-3-phosphoethanolamine + proton + tetradecenoate (n-C14:1) in the cytosol. Lysophospholipase L2 (2-acylglycerophosphoethanolamine, n-C14:1) (EC 3.1.1.5), encoded by WP_000487652.1 or ECEC1734_RS02330.
- 2-Acyl-sn-glycero-3-phosphoethanolamine (n-C16:0) + Water -> sn-Glycero-3-phosphoethanolamine + proton + Hexadecanoate (n-C16:0) in the cytosol. Lysophospholipase L2 (2-acylglycerophosphoethanolamine, n-C16:0) (EC 3.1.1.5), encoded by WP_000487652.1 or ECEC1734_RS02330.
- 2-Acyl-sn-glycero-3-phosphoethanolamine (n-C16:1) + Water -> sn-Glycero-3-phosphoethanolamine + proton + Hexadecenoate (n-C16:1) in the cytosol. Lysophospholipase L2 (2-acylglycerophosphoethanolamine, n-C16:1) (EC 3.1.1.5), encoded by WP_000487652.1 or ECEC1734_RS02330.
- 2-Acyl-sn-glycero-3-phosphoethanolamine (n-C18:0) + Water -> sn-Glycero-3-phosphoethanolamine + proton + octadecanoate (n-C18:0) in the cytosol. Lysophospholipase L2 (2-acylglycerophosphoethanolamine, n-C18:0) (EC 3.1.1.5), encoded by ECEC1734_RS02330 or WP_000487652.1.
- 2-Acyl-sn-glycero-3-phosphoethanolamine (n-C18:1) + Water -> sn-Glycero-3-phosphoethanolamine + proton + octadecenoate (n-C18:1) in the cytosol. Lysophospholipase L2 (2-acylglycerophosphoethanolamine, n-C18:1) (EC 3.1.1.5), encoded by ECEC1734_RS02330 or WP_000487652.1.
- 2-Acyl-sn-glycero-3-phosphoglycerol (n-C12:0) + Water -> laurate + Glycerophosphoglycerol + proton in the cytosol. Lysophospholipase L2 (2-acylglycerophosphoglycerol, n-C12:0) (EC 3.1.1.5), encoded by WP_000487652.1 or ECEC1734_RS02330.
- 2-Acyl-sn-glycero-3-phosphoglycerol (n-C14:0) + Water -> Glycerophosphoglycerol + proton + tetradecanoate (n-C14:0) in the cytosol. Lysophospholipase L2 (2-acylglycerophosphoglycerol, n-C14:0) (EC 3.1.1.5), encoded by WP_000487652.1 or ECEC1734_RS02330.
- 2-Acyl-sn-glycero-3-phosphoglycerol (n-C14:1) + Water -> Glycerophosphoglycerol + proton + tetradecenoate (n-C14:1) in the cytosol. Lysophospholipase L2 (2-acylglycerophosphoglycerol, n-C14:1) (EC 3.1.1.5), encoded by ECEC1734_RS02330 or WP_000487652.1.
- 2-Acyl-sn-glycero-3-phosphoglycerol (n-C16:0) + Water -> Glycerophosphoglycerol + proton + Hexadecanoate (n-C16:0) in the cytosol. Lysophospholipase L2 (2-acylglycerophosphoglycerol, n-C16:0) (EC 3.1.1.5), encoded by WP_000487652.1 or ECEC1734_RS02330.
- 2-Acyl-sn-glycero-3-phosphoglycerol (n-C16:1) + Water -> Glycerophosphoglycerol + proton + Hexadecenoate (n-C16:1) in the cytosol. Lysophospholipase L2 (2-acylglycerophosphoglycerol, n-C16:1) (EC 3.1.1.5), encoded by WP_000487652.1 or ECEC1734_RS02330.
- 2-Acyl-sn-glycero-3-phosphoglycerol (n-C18:0) + Water -> Glycerophosphoglycerol + proton + octadecanoate (n-C18:0) in the cytosol. Lysophospholipase L2 (2-acylglycerophosphoglycerol, n-C18:0) (EC 3.1.1.5), encoded by WP_000487652.1 or ECEC1734_RS02330.
- 2-Acyl-sn-glycero-3-phosphoglycerol (n-C18:1) + Water -> Glycerophosphoglycerol + proton + octadecenoate (n-C18:1) in the cytosol. Lysophospholipase L2 (2-acylglycerophosphoglycerol, n-C18:1) (EC 3.1.1.5), encoded by ECEC1734_RS02330 or WP_000487652.1.
- Water + Serine phosphoethanolamine <-> O-phosphonatoethanaminium(1-) + proton + L-serine in the cytosol. Serine-phosphoethanolamine ethanolaminephosphohydrolase, encoded by ECEC1734_RS06860.
- CTP + O-phosphonatoethanaminium(1-) + proton -> CDP-ethanolamine(1-) + Diphosphate in the cytosol. Phosphoethanolamine Cytidyltransferase (EC 2.7.7.14), encoded by ECEC1734_RS16365.
- 1-alkyl 2-acylglycerol + CDP-ethanolamine(1-) + proton -> 1-alkyl 2-acylglycerol 3-phosphoethanolamine + CMP + Water in the cytosol. Alkyl Acylglycerol Phosphoethanolamine Transferase, encoded by ECEC1734_RS24265 or WP_000964134.1.
- S-Adenosyl-L-methionine + O-phosphonatoethanaminium(1-) <-> N-methylethanolaminium phosphate(1-) + S-Adenosyl-L-homocysteine + proton in the cytosol. S-Adenosyl-L-Methionine:Ethanolamine-Phosphate N-Methyltransferase (EC 2.1.1.103), encoded by WP_000139121.1.
- N-methylethanolaminium phosphate(1-) + CTP + proton <-> CDP-N-methylethanolamine + Diphosphate in the cytosol. CTP:N-methylethanolamine-phosphate cytidylyltransferase, encoded by WP_000246158.1 or ECEC1734_RS08400.